AAA028A23_SEED_model (celawson87/reverseEcology), a genome-scale metabolic model of an organism or community that the file does not name: subsystems with one or two reactions
The model file names no subsystems; reactions are grouped by the subsystem or pathway that their identifiers have in BiGG, VMH, KEGG or MetaCyc, so a group may be only a fragment of its pathway.

Lysine degradation
1. Butanoyl-CoA:(acceptor) 2,3-oxidoreductase, EC 1.3.99.2
   H+ + Crotonyl-CoA + NADH => NAD + Butyryl-CoA  (cytosol_0)
   Genes: kb|g.261713.CDS.825
2. 6-Amino-2-oxohexanoate cyclation
   2-Oxo-6-aminocaproate => delta1-Piperideine-2-carboxylate + H+ + H2O  (cytosol_0)
   Genes: unknown gene

Phenylalanine metabolism
1. L-Phenylalanine carboxy-lyase, EC 4.1.1.53
   H+ + L-Phenylalanine => Phenethylamine + CO2  (cytosol_0)
   Genes: kb|g.261713.CDS.474
2. (S)-3-hydroxyacyl-CoA:NAD+ oxidoreductase, EC 1.1.1.35
   NAD + (3S)-3-Hydroxyadipyl-CoA <=> H+ + NADH + 3-Oxoadipyl-CoA  (cytosol_0)
   Genes: unknown gene and kb|g.261713.CDS.792

Peptidoglycan biosynthesis
1. Undecaprenyl-diphospho-N-acetylmuramoyl-(N-acetylglucosamine)-, EC 6.3.1.2
   ATP + NH3 + Undecaprenyl-diphospho-N-acetylmuramoyl-(N-acetylglucosamine)-L-alanyl-gamma-D-glutamyl-L-lysyl-D-alanyl-D-alanine => H+ + Phosphate + Undecaprenyl-diphospho-N-acetylmuramoyl-(N-acetylglucosamine)-L-alanyl-D-isoglutaminyl-L-lysyl-D-alanyl-D-alanine + ADP  (cytosol_0)
   Genes: kb|g.261713.CDS.742

D-Alanine metabolism
1. L-Alanine racemase, EC 5.1.1.1
   L-Alanine <=> D-Alanine  (cytosol_0)
   Genes: kb|g.261713.CDS.202
2. D-AlanineD-Alanine ligase (ADP-forming), EC 6.3.2.4
   ATP + 2 D-Alanine => H+ + Phosphate + Ala-Ala + ADP  (cytosol_0)
   Genes: kb|g.261713.CDS.405

Glycerolipid metabolism
1. Glycerol:NAD+ oxidoreductase, EC 1.1.1.1
   NAD + Glycerol <=> H+ + NADH + D-Glyceraldehyde  (cytosol_0)
   Genes: kb|g.261713.CDS.45
2. D-Glyceraldehyde:NAD+ oxidoreductase, EC 1.2.1.3
   H2O + NAD + D-Glyceraldehyde => 2 H+ + NADH + Glycerate  (cytosol_0)
   Genes: kb|g.261713.CDS.322 or kb|g.261713.CDS.168 or kb|g.261713.CDS.167

Glutathione metabolism
1. membrane alanyl aminopeptidase, EC 3.4.13.3
   H2O + Cys-Gly <=> L-Cysteine + Glycine  (cytosol_0)
   Genes: kb|g.261713.CDS.507 or kb|g.261713.CDS.216 or kb|g.261713.CDS.310

Carbon fixation in photosynthetic organisms
1. D-Fructose 6-phosphate:D-glyceraldehyde-3-phosphate glycolaldehyde, EC 2.2.1.1
   Glyceraldehyde3-phosphate + D-fructose-6-phosphate <=> D-Erythrose4-phosphate + D-Xylulose5-phosphate  (cytosol_0)
   Genes: kb|g.261713.CDS.554
2. Sedoheptulose 1,7-bisphosphate D-glyceraldehyde-3-phosphate-lyase, EC 4.1.2.13
   Sedoheptulose 1,7-bisphosphate <=> D-Erythrose4-phosphate + Glycerone-phosphate  (cytosol_0)
   Genes: kb|g.261713.CDS.837

Pentose and glucuronate interconversions
1. 2,5-dioxopentanoate:NADP+ 5-oxidoreductase, EC 1.2.1.26
   2,5-Dioxopentanoate + NADP + H2O => 2 H+ + 2-Oxoglutarate + NADPH  (cytosol_0)
   Genes: kb|g.261713.CDS.331
2. UDPglucose:NAD+ oxidoreductase, EC 1.1.1.22
   H2O + UDP-glucose + 2 NAD <=> 3 H+ + 2 NADH + UDPglucuronate  (cytosol_0)
   Genes: kb|g.261713.CDS.160

Tyrosine metabolism
1. L-Tyrosine carboxy-lyase, EC 4.1.1.28
   H+ + L-Tyrosine => Tyramine + CO2  (cytosol_0)
   Genes: kb|g.261713.CDS.474

ATP biosynthesis
1. ATP synthase (four protons for one ATP), EC 3.6.3.14
   4 H+ [extracellular_0] + Phosphate [cytosol_0] + ADP [cytosol_0] <=> ATP [cytosol_0] + 3 H+ [cytosol_0] + H2O [cytosol_0]
   Genes: unknown genes and kb|g.261713.CDS.344 and (kb|g.261713.CDS.349 or kb|g.261713.CDS.348) and kb|g.261713.CDS.341 and kb|g.261713.CDS.342 and kb|g.261713.CDS.343 and unknown gene and kb|g.261713.CDS.340

sedoheptulose bisphosphate bypass
1. ATP:Sedoheptulose 7-phosphate 1-phosphotransferase, EC 2.7.1.11
   Sedoheptulose7-phosphate + ATP <=> ADP + Sedoheptulose 1,7-bisphosphate  (cytosol_0)
   Genes: kb|g.261713.CDS.572

Tryptophan metabolism
1. L-Tryptophan decarboxy-lyase, EC 4.1.1.28
   L-Tryptophan + H+ => Tryptamine + CO2  (cytosol_0)
   Genes: kb|g.261713.CDS.474

Galactose metabolism
1. ATP:D-tagatose-6-phosphate 1-phosphotransferase, EC 2.7.1.145
   ATP + D-Tagatose 6-phosphate <=> ADP + D-Tagatose 1,6-biphosphate  (cytosol_0)
   Genes: kb|g.261713.CDS.572

beta-Alanine metabolism
1. 3-Oxopropanoate:NAD+ oxidoreductase (decarboxylating,, EC 1.2.1.18
   NAD + CoA + 3-Oxopropanoate <=> CO2 + NADH + Acetyl-CoA  (cytosol_0)
   Genes: kb|g.261713.CDS.137

aerobic respiration I (cytochrome c)
1. NADH dehydrogenase (ubiquinone-8 ), EC 1.6.5.3
   H+ + Ubiquinone-8 + NADH => Ubiquinol-8 + NAD  (cytosol_0)
   Genes: kb|g.261713.CDS.476
2. succinate dehydrogenase (irreversible), EC 1.3.99.1
   Succinate + Ubiquinone-8 <=> Ubiquinol-8 + Fumarate  (cytosol_0)
   Genes: (kb|g.261713.CDS.603 and kb|g.261713.CDS.604) or kb|g.261713.CDS.604

Nitrogen metabolism
1. Carbonic acid hydro-lyase, EC 4.2.1.1
   H+ + H2CO3 <=> H2O + CO2  (cytosol_0)
   Genes: kb|g.261713.CDS.831
2. carbamate hydro-lyase, EC 4.2.1.104
   2 H+ + Carbamate <=> NH3 + CO2  (cytosol_0)
   Genes: unknown gene

superpathway of histidine, purine, and pyrimidine biosynthesis
1. dihydoorotic acid dehydrogenase (quinone8), EC 1.3.3.1
   Ubiquinone-8 + S-Dihydroorotate => Ubiquinol-8 + Orotate  (cytosol_0)
   Genes: kb|g.261713.CDS.26 and kb|g.261713.CDS.27

Biotin metabolism
1. S-Adenosyl-L-methionine:8-amino-7-oxononanoate aminotransferase, EC 2.6.1.62
   S-Adenosyl-L-methionine + 8-Amino-7-oxononanoate <=> S-Adenosyl-4-methylthio-2-oxobutanoate + 7-8-Diaminononanoate  (cytosol_0)
   Genes: kb|g.261713.CDS.136 or kb|g.261713.CDS.135

Thiamine metabolism
1. ATP:thiamin-phosphate phosphotransferase, EC 2.7.4.16
   Thiamine phosphate + ATP <=> ADP + TPP  (cytosol_0)
   Genes: kb|g.261713.CDS.410

enterobacterial common antigen biosynthesis
1. UDP-N-acetylglucosamine:undecaprenylphosphate N-acetylglucosamine -1-phosphate transferase, EC 2.7.8.33
   UDP-N-acetylglucosamine + Undecaprenylphosphate <=> UMP + Undecaprenyl diphospho N-acetyl-glucosamine  (cytosol_0)
   Genes: kb|g.261713.CDS.350

Fructose and mannose metabolism
1. D-Mannose 6-phosphate 1,6-phosphomutase, EC 5.4.2.8
   D-mannose-6-phosphate <=> D-Mannose1-phosphate  (cytosol_0)
   Genes: kb|g.261713.CDS.165

Carbon fixation pathways in prokaryotes
1. Succinate:(acceptor) oxidoreductase, EC 1.3.99.1
   FADH2 + Fumarate => Succinate + FAD  (cytosol_0)
   Genes: kb|g.261713.CDS.603 and unknown gene and kb|g.261713.CDS.604

aminopropanol phosphate biosynthesis II
1. L-2-amino-3-oxobutanoate decarboxylation (spontaneous)
   L-2-Amino-acetoacetate + H+ => Aminoacetone + CO2  (cytosol_0)
   Genes: unknown gene

Tropane, piperidine and pyridine alkaloid biosynthesis
1. 2-Aminoadipate 6-semialdehyde, EC 1.4.1.18
   2-Aminoadipate 6-semialdehyde => delta1-Piperideine-6-L-carboxylate + H+ + H2O  (cytosol_0)
   Genes: unknown gene